2702.503 (emmamglass/bacterialvaginosis_interactions), a genome-scale metabolic model of Gardnerella vaginalis: subsystems with one or two reactions
The model file names no subsystems; reactions are grouped by the subsystem or pathway that their identifiers have in BiGG, VMH, KEGG or MetaCyc, so a group may be only a fragment of its pathway.
Identifiers like gvg:HMPREF0421_20633 are KEGG genes, often of other species, which seem to stand in for this genome's matching genes.

Propanoate metabolism
1. 2-Oxobutanoate formate lyase, EC 2.3.1.-, 2.3.1.54
   2-Oxobutyrate + CoA <=> Propionyl-CoA + Formate  (cytosol)
   Genes: gvg:HMPREF0421_20633 or gva:HMPREF0424_0886
2. Malonyl-Coa:Pyruvate Carboxytransferase, EC 2.1.3.1
   Pyruvate + Malonyl-CoA <=> Acetyl-CoA + Oxaloacetate  (cytosol)

Metabolism of xenobiotics by cytochrome P450
1. Trichloroethanol:NAD+ oxidoreductase, EC 1.1.1.1
   NADH + Chloral hydrate + H+ <=> NAD + Trichloroethanol + H2O  (cytosol)
   Genes: gvg:HMPREF0421_20841

Naphthalene degradation
1. Alcohol:Nad+ Oxidoreductase, EC 1.1.1.1
   (2-Naphthyl)methanol + NAD <=> 2-Naphthaldehyde + NADH + H+  (cytosol)
   Genes: gvg:HMPREF0421_20841
2. 1-Hydroxymethylnaphthalene:Nad+ Oxidoreductase, EC 1.1.1.1
   1-Naphthalenemethanol + NAD <=> 1-Naphthaldehyde + NADH + H+  (cytosol)
   Genes: gvg:HMPREF0421_20841

Tyrosine metabolism
1. 3,4-Dihydroxyphenylglycolaldehyde Reductase, EC 1.1.1.1
   3,4-Dihydroxymandelaldehyde + NADH + H+ <=> 3,4-Dihydroxyphenylethyleneglycol + NAD  (cytosol)
   Genes: gvg:HMPREF0421_20841

Retinol metabolism
1. Retinol Dehydrogenase, EC 1.1.1.1, 1.1.1.105
   Retinol + NAD <=> Retinal + NADH + H+  (cytosol)
   Genes: gvg:HMPREF0421_20841

Synthesis and degradation of ketone bodies
1. Hydroxymethylglutaryl Coa Synthase, Mitochondrial, EC 2.3.3.10, 4.1.3.5
   Acetoacetyl-CoA + H2O + Acetyl-CoA => HMG-CoA + CoA + H+  (cytosol)
   Genes: gva:HMPREF0424_0359

Inositol phosphate metabolism
1. 1D-myo-Inositol 1-phosphate phosphohydrolase, EC 3.1.3.25
   Inositol 1-phosphate + H2O => L-Inositol + Phosphate  (cytosol)
   Genes: gvg:HMPREF0421_20796
2. 1D-myo-Inositol 4-phosphate phosphohydrolase, EC 3.1.3.25
   Inositol 4-phosphate + H2O => Phosphate + L-Inositol  (cytosol)
   Genes: gvg:HMPREF0421_20796

Nitrogen metabolism
1. ATP:carbamate phosphotransferase, EC 2.7.2.2
   Carbamate + ATP <=> ADP + Carbamoylphosphate  (cytosol)
   Genes: haxi:HAALTHF_04080n or gva:HMPREF0424_0918 or gva:HMPREF0424_0917
2. reduced ferredoxin:dinitrogen oxidoreductase (ATP-hydrolysing), EC 1.18.6.1
   N2 + 8 Reducedferredoxin + 16 H2O + 16 ATP <=> 8 Oxidizedferredoxin + H2 + 16 ADP + 16 Phosphate + 2 NH3 + 6 H+  (cytosol)
   Genes: mdv:C5Q96_04625

D-Glutamine and D-glutamate metabolism
1. UDP-N-acetylmuramate:L-alanine ligase (ADP-forming), EC 6.3.2.8
   ATP + L-Alanine + UDP-MurNAc => ADP + Phosphate + H+ + UDP-N-acetylmuramoyl-L-alanine  (cytosol)
2. UDP-N-acetylmuramoyl-L-alanine:D-glutamate ligase(ADP-forming), EC 6.3.2.9
   UDP-N-acetylmuramoyl-L-alanine + D-Glutamate + ATP => UDP-N-acetylmuramoyl-L-alanyl-D-glutamate + ADP + Phosphate + H+  (cytosol)
   Genes: gvg:HMPREF0421_20472 or jli:EXU32_08840

Fatty acid elongation
1. Acetyl-Coa C-Acyltransferase, Putative / 3-Ketoacyl-Coa Thiolase, Putative, EC 2.3.1.16, 2.3.1.9
   Butyryl-CoA + Acetyl-CoA <=> 3-Oxohexanoyl-CoA + CoA  (cytosol)
   Genes: gva:HMPREF0424_0362

Limonene and pinene degradation
1. 4-isopropenyl-7-methyloxepan-2-one lactonohydrolase, EC 3.1.1.83
   (4S,7R)-4-Isopropenyl-7-methyl-2-oxo-oxepanone + H2O => (3S)-6-Hydroxy-3-isopropenyl-heptanoate + H+  (cytosol)
   Genes: lmoi:VV02_08280

Caprolactam degradation
1. epsilon-Caprolactone lactonohydrolase, EC 3.1.1.-, 3.1.1.17
   2-Oxepanone + H2O => 6-Hydroxyhexanoate + H+  (cytosol)
   Genes: lmoi:VV02_08280

Tryptophan metabolism
1. Acetyl-CoA:aralkylamine N-acetyltransferase, EC 2.3.1.87
   Serotonin + Acetyl-CoA => N-Acetylserotonin + CoA + H+  (cytosol)
   Genes: sff:FOB90_08355
2. Indole Acetamide Hydrolase, EC 3.5.1.4
   Indole-3-acetamide + H2O => Indoleacetate + NH3  (cytosol)
   Genes: lagg:B0E33_10030

Biotin metabolism
1. Biotin:CoA ligase (AMP-forming), EC 6.2.1.11, 6.3.4.10, 6.3.4.11
   BIOT + ATP => Biotinyl-5-AMP + PPi  (cytosol)
   Genes: dga:DEGR_01000 or gva:HMPREF0424_1201
2. Biotinyl-5'-AMP:apo-[carboxylase] ligase (AMP-forming), EC 6.3.4.10, 6.3.4.11, 6.3.4.15
   Apo-[carboxylase] + Biotinyl-5-AMP <=> Holo-[carboxylase] + AMP + 2 H+  (cytosol)
   Genes: dga:DEGR_01000 or gva:HMPREF0424_1201

D-Alanine metabolism
1. ALAR, EC 5.1.1.1
   L-Alanine <=> D-Alanine  (cytosol)
   Genes: cms:CMS0521 or gva:HMPREF0424_1052 or rrs:RoseRS_2559
2. D-Alanine:2-oxoglutarate aminotransferase, EC 2.6.1.21
   2-Oxoglutarate + D-Alanine <=> Pyruvate + D-Glutamate  (cytosol)

lactose degradation II
1. 3-Ketolactose Hydrolase, EC 3.2.1.23
   3-Ketolactose + H2O <=> 3-Keto-beta-D-galactose + beta-D-Glucose  (cytosol)
   Genes: stv:V470_03170

Chlorocyclohexane and chlorobenzene degradation
1. Chloroacetic acid halidohydrolase, EC 3.8.1.2, 3.8.1.3
   Chloroacetic acid + H2O <=> Cl- + Glycolate + H+  (cytosol)
   Genes: gva:HMPREF0424_0848

Ubiquinone and other terpenoid-quinone biosynthesis
1. rxn04673, EC 2.5.1.-
   1-4-Dihydroxy-2-naphthoate + Phytyl diphosphate => Demethylphylloquinone + CO2 + PPi + 2 H+  (cytosol)
   Genes: gva:HMPREF0424_0615
2. Tyrosine Transaminase, EC 2.6.1.1, 2.6.1.5, 2.6.1.57
   L-Tyrosine + 2-Oxoglutarate <=> L-Glutamate + p-hydroxyphenylpyruvate  (cytosol)
   Genes: gva:HMPREF0424_1220

Carbon fixation in photosynthetic organisms
1. Sedoheptulose 1,7-Bisphosphate D-Glyceraldehyde-3-Phosphate-Lyase, EC 4.1.2.-, 4.1.2.13
   Glycerone-phosphate + D-Erythrose4-phosphate <=> Sedoheptulose 1,7-bisphosphate  (cytosol)
   Genes: gva:HMPREF0424_0114

molybdenum cofactor biosynthesis
1. ATP:molybdopterin adenylyltransferase, EC 2.7.7.75
   Molybdopterin + ATP <=> 5'-O-{[({[(5aR,8R,9aR)-2-amino-4-oxo-6-sulfanyl-7-sulfido-3,5,5a,8,9a,10-hexahydro-4H-pyrano[3,2-g]pteridin-8-yl]methoxy}phosphinato)oxy]phosphinato}adenosine + PPi  (cytosol)
   Genes: bbay:A4V04_07180
2. Adenylyl-Molybdopterin:Molybdate Molybdate Transferase (Amp-Forming), EC 2.10.1.1
   Molybdate + 5'-O-{[({[(5aR,8R,9aR)-2-amino-4-oxo-6-sulfanyl-7-sulfido-3,5,5a,8,9a,10-hexahydro-4H-pyrano[3,2-g]pteridin-8-yl]methoxy}phosphinato)oxy]phosphinato}adenosine + H+ <=> Mo-molybdopterin + H2O + AMP  (cytosol)
   Genes: iva:Isova_2221 or aai:AARI_04680

Styrene degradation
1. Acrylamidase, EC 3.5.1.4
   Acrylamide + H2O => Acrylate + NH3  (cytosol)
   Genes: lagg:B0E33_10030

Aminobenzoate degradation
1. Acylamide aminohydrolase, EC 3.5.1.4
   Benzamide + H2O => Benzoate + NH3  (cytosol)
   Genes: lagg:B0E33_10030
2. 4-Hydroxybenzoate Carboxy-Lyase (Phenol-Forming), EC 4.1.1.61
   4-Hydroxybenzoate + H+ => CO2 + Phenol  (cytosol)

Steroid hormone biosynthesis
1. Estrone 3-sulfate sulfohydrolase, EC 3.1.6.1, 3.1.6.2
   Estrone 3-sulfate + H2O => Estrone + Sulfate + H+  (cytosol)
   Genes: vir:X953_15095

superpathway of seleno-compound metabolism
1. O3-Acetyl-L-serine acetate-lyase (adding hydrogen sulfide), EC 2.5.1.47
   O-Acetyl-L-serine + Selenide <=> Selenocysteine + Acetate  (cytosol)
   Genes: pfla:Pflav_073950

Glyoxylate and dicarboxylate metabolism
1. Phosphoglycolate Phosphatase, Glyoxysomal, EC 3.1.3.18
   2-Phosphoglycolate + H2O => Phosphate + Glycolate  (cytosol)
   Genes: gvh:HMPREF9231_0751
2. Formyltetrahydrofolate Hydrolase, EC 3.5.1.10
   H2O + 10-Formyltetrahydrofolate <=> Formate + H+ + Tetrahydrofolate  (cytosol)
   Genes: tbh:Tbon_13540

Pentose and glucuronate interconversions
1. GALU, EC 2.7.7.9
   UTP + Glucose-1-phosphate <=> PPi + UDP-glucose  (cytosol)
   Genes: gvh:HMPREF9231_0746

Phenylpropanoid biosynthesis
1. Beta-D-Glucosyl-2-Coumarinate Glucohydrolase, EC 3.2.1.21
   beta-D-Glucosyl-2-coumarinate + H2O <=> 2-Coumarinate + beta-D-Glucose  (cytosol)
   Genes: now:GBF35_11770

Aminoacyl-tRNA biosynthesis
1. Glu-Trna(Gln):L-Glutamine Amido-Ligase(Adp-Forming), EC 6.3.5.7
   Glu-tRNA(Gln) + H2O + ATP + L-Glutamine <=> Gln-tRNA(Gln) + ADP + Phosphate + L-Glutamate + H+  (cytosol)
   Genes: gvg:HMPREF0421_20063 or nac:AQV86_03005
2. Asp-tRNA(Asn):L-glutamine amido-ligase (ADP-forming), EC 6.3.5.6
   Asn-tRNA(Asn) + ADP + Phosphate + L-Glutamate + 2 H+ <=> Asp-tRNA(Asn) + H2O + ATP + L-Glutamine  (cytosol)
   Genes: gvg:HMPREF0421_20063 or nac:AQV86_03005

Ascorbate and aldarate metabolism
1. rxn07486, EC 2.7.1.69
   L-Ascorbate + Protein N-pros-phosphohistidine <=> L-Ascorbate 6-phosphate + Protein histidine  (cytosol)
   Genes: gva:HMPREF0424_0633

nitrogen fixation II (flavodoxin)
1. Reduced Flavodoxin:Dinitrogen Oxidoreductase (Atp-Hydrolysing), EC 1.19.6.1
   6 Reduced-flavodoxins + H2O + ATP + 7 H+ + N2 <=> 6 Oxidized-flavodoxins + ADP + Phosphate + 2 NH3  (cytosol)
2. rxn46323_c, EC 1.19.6.1
   16 H2O + 16 ATP + N2 + 4 Reduced-flavodoxins <=> 16 ADP + 16 Phosphate + 2 NH3 + 6 H+ + H2 + 4 Oxidized-flavodoxins  (cytosol)

L-proline biosynthesis II (from arginine)
1. L-Citrulline N5-carbamoyldihydrolase, EC 3.5.1.20
   Citrulline + H2O + 2 H+ <=> CO2 + NH3 + Ornithine  (cytosol)

enterobacterial common antigen biosynthesis
1. Udp-N-Acetyl-D-Glucosamine:Undecaprenyl-Phosphate N-Acetyl-D-Glucosamine Phosphotransferase, EC 2.7.8.33
   UDP-N-acetylglucosamine + Undecaprenylphosphate <=> Undecaprenyl diphospho N-acetyl-glucosamine + UMP  (cytosol)

resveratrol degradation
1. RXN-11899, EC 1.13.11.-
   O2 + Resveratrol => p-Hydroxybenzaldehyde + Protocatechualdehyde  (cytosol)

fructan degradation
1. rxn46952_c
   H2O + 1F-beta-D-Fructosylsucrose <=> Sucrose + D-Fructose  (cytosol)

indole-3-acetate degradation
1. Anthranilate Hydroxylase, EC 1.14.12.1
   NADH-P-OR-NOP + O2 + 3 H+ + Anthranilate <=> Catechol + NAD(P)+ + CO2 + NH3  (cytosol)

fructoselysine and psicoselysine degradation
1. rxn11510, EC 2.7.1.-, 2.7.1.218
   fructoselysine + ATP <=> Fructoselysine 6-phosphate + ADP + H+  (cytosol)
2. R08125, EC 3.5.-.-
   H2O + Fructoselysine 6-phosphate <=> L-Lysine + beta-D-Glucose 6-phosphate  (cytosol)

phosphopantothenate biosynthesis III (archaebacteria)
1. rxn46480_c, EC 2.1.2.11
   H2O + 3-Methyl-2-oxobutanoate + 5,10-Methylenetetrahydromethanopterin <=> 2-Dehydropantoate + H4MPT  (cytosol)

Stilbenoid, diarylheptanoid and gingerol biosynthesis
1. Malonyl-CoA:4-coumaroyl-CoA malonyltransferase (cyclizing), EC 2.3.1.95
   4-Coumaroyl-CoA + 3 H+ + 3 Malonyl-CoA => Resveratrol + 4 CoA + 4 CO2  (cytosol)

Toluene degradation
1. 4-hydroxybenzaldehyde:NAD+ oxidoreductase, EC 1.2.1.28, 1.2.1.64
   p-Hydroxybenzaldehyde + H2O + NAD <=> 4-Hydroxybenzoate + NADH + 2 H+  (cytosol)

Sulfur metabolism
1. L-Homocysteine Hydrogen-Sulfide-Lyase (Deaminating; 2-Oxobutanoate-Forming), EC 4.4.1.2
   H2O + Homocysteine => NH3 + H+ + 2-Oxobutyrate + H2S  (cytosol)

L-methionine biosynthesis IV (archaea)
1. rxn41427_c, EC 2.8.1.m
   3 H+ + H2S + L-Aspartate4-semialdehyde + 2 Reduced-ferredoxins <=> H2O + Homocysteine + 2 Oxidized-ferredoxins  (cytosol)

nitrate reduction I (denitrification)
1. nitrate transport in via nitrite antiport
   Nitrate [extracellular] + Nitrite [extracellular] <=> Nitrite [cytosol] + Nitrate [cytosol]

pyoverdine I biosynthesis
1. rxn42091_c
   L-2,4-Diaminobutyrate + 2 N5-formyl-N5-hydroxy-L-ornithine + 11 ATP + L-Glutamate + L-Lysine + L-Arginine + 2 L-Serine + L-Tyrosine + 2 L-Threonine <=> ferribactin + H2O + 11 PPi + 11 AMP + 22 H+  (cytosol)
2. RXN-11126
   2 N5-formyl-N5-hydroxy-L-ornithine + L-Glutamate + L-Lysine + L-Arginine + 2 L-Serine + L-Tyrosine + 2 L-Threonine + L-2,4-Diaminobutyrate <=> ferribactin + 12 H2O  (cytosol)

poly(ribitol phosphate) wall teichoic acid biosynthesis I (B. subtilis)
1. Udp-N-Acetyl-D-Mannosamine:N-Acetyl-Beta-D-Glucosaminyldiphosphoundecaprenol Beta-1,4-N-Acetylmannosaminyltransferase, EC 2.4.1.187
   Undecaprenyl diphospho N-acetyl-glucosamine + UDP-N-acetyl-D-mannosamine <=> N-Acetyl-beta-D-mannosaminyl-1,4-N-acetyl-D- glucosaminyldiphosphoundecaprenol + UDP  (cytosol)

Taurine and hypotaurine metabolism
1. Cysteamine:oxygen oxidoreductase, EC 1.13.11.19
   Cysteamine + O2 <=> Hypotaurine + H+  (cytosol)

Flavonoid biosynthesis
1. Malonyl-CoA:4-Coumaroyl-CoA malonyltransferase(cyclizing), EC 2.3.1.74
   2 H+ + 3 Malonyl-CoA + 4-Coumaroyl-CoA => Isosalipurpol + 4 CoA + 3 CO2  (cytosol)

hypotaurine degradation
1. rxn42436_c, EC 2.6.1.77
   Pyruvate + Hypotaurine <=> 2-sulfinoacetaldehyde + L-Alanine  (cytosol)
2. rxn44232_c
   H2O + 2-sulfinoacetaldehyde <=> Acetaldehyde + Sulfite  (cytosol)

anhydromuropeptides recycling II
1. rxn44831_c, EC 2.7.1.221
   N-Acetylmuramate + ATP <=> 2-acetamido-3-O-[(1R)-1-carboxylatoethyl]-2-deoxy-1-O-phosphonato-alpha-D-glucopyranose + ADP + H+  (cytosol)
2. rxn45052_c, EC 2.7.7.99
   UDP + 2-acetamido-3-O-[(1R)-1-carboxylatoethyl]-2-deoxy-1-O-phosphonato-alpha-D-glucopyranose <=> Phosphate + UDP-MurNAc  (cytosol)

Biosynthesis of unsaturated fatty acids
1. Stearoyl-CoA hydrolase, EC 3.1.2.2
   H2O + strcoa => ocdca + CoA + H+  (cytosol)

Benzoate degradation
1. 3,4-Dihydroxybenzoate Carboxy-Lyase (Catechol-Forming), EC 4.1.1.63
   Protocatechuate + H+ => CO2 + Catechol  (cytosol)

archaetidylserine and archaetidylethanolamine biosynthesis
1. rxn46348_c, EC 1.3.1.101
   (2S)-2,3-bis{[(3R,7R,11R)-3,7,11,15-tetramethylhexadecyl]oxy}propyl phosphate + 8 NAD(P)+ <=> 2,3-Bis-O-(geranylgeranyl)glycerol 1-phosphate + 8 H+ + 8 NADH-P-OR-NOP  (cytosol)
2. rxn45744_c
   16 Oxidized-ferredoxins + (2S)-2,3-bis{[(3R,7R,11R)-3,7,11,15-tetramethylhexadecyl]oxy}propyl phosphate <=> 16 H+ + 2,3-Bis-O-(geranylgeranyl)glycerol 1-phosphate + 16 Reduced-ferredoxins  (cytosol)

pyrimidine deoxyribonucleosides salvage
1. Ara-C Kinase, EC 2.7.1.74
   TTP + Deoxycytidine <=> H+ + dCMP + dTDP  (cytosol)

beta-Alanine metabolism
1. L-Alanine:3-oxopropanoate aminotransferase, EC 2.6.1.18
   3-Oxopropanoate + L-Alanine <=> Pyruvate + beta-Alanine  (cytosol)

nitrite-dependent anaerobic methane oxidation
1. R09996
   2 NO <=> O2 + N2  (cytosol)

hydrogen production I
1. bifurcating [FeFe] hydrogenase, EC 1.12.1.4
   NAD + 2 H2 + 2 Oxidized-ferredoxins <=> NADH + 3 H+ + 2 Reduced-ferredoxins  (cytosol)

nitrogen fixation I (ferredoxin)
1. NITROGENASE-RXN, EC 1.18.6.1
   16 H2O + 16 ATP + N2 + 8 Reduced-ferredoxins <=> 16 ADP + 16 Phosphate + 2 NH3 + 6 H+ + H2 + 8 Oxidized-ferredoxins  (cytosol)

iron reduction and absorption
1. RXN-9458.ce
   2 Fe2+ [extracellular] <=> 2 Fe2+ [cytosol]

1,3-propanediol biosynthesis (engineered)
1. D-glucose transport in via proton symport
   D-Glucose [extracellular] + H+ [extracellular] <=> D-Glucose [cytosol] + H+ [cytosol]